KBase model GCF_000022905.1: Propanoate metabolism
Organism: Corynebacterium aurimucosum ATCC 700975
11 reactions and 10 genes.
The model file names no subsystems; reactions are grouped by the subsystem or pathway that their identifiers have in BiGG, VMH, KEGG or MetaCyc, so a group may be only a fragment of its pathway.

- NAD + CoA + 3-Oxo-2-methylpropanoate ⇌ NADH + CO2 + Propionyl-CoA in the cytosol. 2-Methyl-3-oxopropanoate:NAD+ oxidoreductase (CoA-propanoylating) (EC 1.2.1.27), encoded by CAURI_RS04630.
- H2O + Oxaloacetate + Propionyl-CoA → CoA + H+ + 2-Methylcitrate in the cytosol. propanoyl-CoA:oxaloacetate C-propanoyltransferase (thioester-hydrolysing, 1-carboxyethyl-forming) (EC 2.3.3.5, 4.1.3.31), encoded by CAURI_RS02910.
- 2-Methylcitrate ⇌ H2O + cis-2-Methylaconitate in the cytosol. 2-Hydroxybutane-1,2,3-tricarboxylate hydro-lyase (EC 4.2.1.79), encoded by prpD [CAURI_RS02900].
- Methylisocitrate ⇌ H2O + cis-2-Methylaconitate in the cytosol. (2S,3R)-3-Hydroxybutane-1,2,3-tricarboxylate hydro-lyase (EC 4.2.1.99), encoded by acnA [CAURI_RS06455].
- CoA + 2-Oxobutyrate ⇌ Formate + Propionyl-CoA in the cytosol. propanoyl-CoA:formate C-propanoyltransferase (EC 2.3.1.-, 2.3.1.54), encoded by grcA2 [CAURI_RS10945] and pflB [CAURI_RS10950].
- Phosphate + Propionyl-CoA ⇌ CoA + Propionyl phosphate in the cytosol. propanoyl-CoA:phosphate propanoyltransferase (EC 2.3.1.-, 2.3.1.222, 2.3.1.8), encoded by pta [CAURI_RS11975].
- ATP + Propionate ⇌ ADP + Propionyl phosphate in the cytosol. ATP:propanoate phosphotransferase (EC 2.7.2.1, 2.7.2.15), encoded by CAURI_RS11970.
- ATP + CoA + Propionate ⇌ ADP + Phosphate + Propionyl-CoA in the cytosol. Propanoate:CoA ligase (ADP-forming) (EC 6.2.1.13), encoded by CAURI_RS04600.
- Methylisocitrate ⇌ Pyruvate + Succinate in the cytosol. (2S,3R)-3-hydroxybutane-1,2,3-tricarboxylate pyruvate-lyase (succinate-forming) (EC 4.1.3.30), encoded by prpB [CAURI_RS02905].
- PPi + Propionyladenylate → ATP + Propionate in the cytosol. ATP:propanoate adenylyltransferase (EC 6.2.1.1, 6.2.1.17), encoded by CAURI_RS04600.
- CoA + Propionyladenylate → AMP + H+ + Propionyl-CoA in the cytosol. Propionyladenylate:CoA propionyltransferase (EC 6.2.1.1, 6.2.1.17), encoded by CAURI_RS04600.

Genes: CAURI_RS04630, CAURI_RS02910, prpB, grcA2, pflB, pta, CAURI_RS04600, prpD, CAURI_RS11970, acnA